AGORA2 Escherichia coli PA8: Plant polysaccharide degradation
Organism: Escherichia coli PA8
3 reactions and 1 gene.

1. a-galactosidase (melibiose), EC 3.2.1.22
   Water + Melibiose -> D-Galactose + D-glucose  (cytosol)
   Genes: ECPA8_RS00705

2. a-galactosidase (stachyose), EC 3.2.1.22
   Water + Stachyose <-> D-Galactose + Raffinose  (cytosol)
   Genes: ECPA8_RS00705

3. Raffinose galactohydrolase, EC 3.2.1.22
   Water + Raffinose -> D-Galactose + Sucrose  (cytosol)
   Genes: ECPA8_RS00705